One subsystem of Skeletal Muscle ['T1(81365)'] (ACabbia/tissueModels-distance), a genome-scale metabolic model of an organism or community that the file does not name: 59 reactions and 21 genes.
The model file names no subsystems; reactions are grouped by the subsystem or pathway that their identifiers have in BiGG, VMH, KEGG or MetaCyc, so a group may be only a fragment of its pathway.

reaction | equation | compartment | EC | gene rule | PMID
beta-N-acetylglucosaminylglycopeptide beta-1,4-galactosyltransferase, Golgi | Core 4 + 2 UDP-D-galactose(2-) -> 2 H+ + keratan sulfate II (core 4-linked) biosynthesis, precursor 1 + 2 UDP(3-) | Golgi apparatus | - | HGNC:924 or HGNC:925 or HGNC:926 or HGNC:928 | -
beta-galactoside alpha-2,3-sialyltransferase | CMP-N-acetyl-beta-neuraminate(2-) + keratan sulfate II (core 4-linked) biosynthesis, precursor 1 -> CMP(2-) + H+ + keratan sulfate II (core 4-linked) boisynthesis, precursor 2 | Golgi apparatus | - | HGNC:10862 or HGNC:10863 or HGNC:10864 | -
N-acetyllactosaminide beta-1,3-N-acetylglucosaminyltransferase, Golgi apparatus | keratan sulfate II (core 4-linked) boisynthesis, precursor 2 + UDP-N-acetyl-alpha-D-glucosamine(2-) -> H+ + keratan sulfate II (core 4-linked) biosynthesis, precursor 3 + UDP(3-) | Golgi apparatus | - | HGNC:15683 or HGNC:15629 or HGNC:15685 or HGNC:21727 or HGNC:24139 or HGNC:18811 or HGNC:24139 or HGNC:15629 or HGNC:13528 | -
beta-N-acetylglucosaminylglycopeptide beta-1,4-galactosyltransferase, Golgi | keratan sulfate II (core 4-linked) biosynthesis, precursor 3 + UDP-D-galactose(2-) -> H+ + keratan sulfate II (core 4-linked) biosynthesis, precursor 4 + UDP(3-) | Golgi apparatus | - | HGNC:924 or HGNC:925 or HGNC:926 or HGNC:928 | -
N-acetyllactosaminide beta-1,3-N-acetylglucosaminyltransferase, Golgi apparatus | keratan sulfate II (core 4-linked) biosynthesis, precursor 4 + UDP-N-acetyl-alpha-D-glucosamine(2-) -> H+ + keratan sulfate II (core 4-linked) biosynthesis, precursor 5 + UDP(3-) | Golgi apparatus | - | HGNC:15629 or HGNC:15685 or HGNC:15629 or HGNC:24139 or HGNC:18811 or HGNC:24139 or HGNC:21727 or HGNC:15683 or HGNC:13528 | -
galactose/N-acetylglucosamine 6-O-sulfotransferase, Golgi apparatus | keratan sulfate II (core 4-linked) biosynthesis, precursor 5 + 3'-phosphonato-5'-adenylyl sulfate(4-) -> H+ + keratan sulfate II (core 4-linked) biosynthesis, precursor 6 + adenosine 3',5'-bismonophosphate(4-) | Golgi apparatus | - | HGNC:1970 or HGNC:1972 or HGNC:1973 or HGNC:6938 | -
beta-N-acetylglucosaminylglycopeptide beta-1,4-galactosyltransferase, Golgi | keratan sulfate II (core 4-linked) biosynthesis, precursor 6 + UDP-D-galactose(2-) -> H+ + keratan sulfate II (core 4-linked) biosynthesis, precursor 7 + UDP(3-) | Golgi apparatus | - | HGNC:924 or HGNC:925 or HGNC:926 or HGNC:928 | -
N-acetyllactosaminide beta-1,3-N-acetylglucosaminyltransferase, Golgi apparatus | keratan sulfate II (core 4-linked) biosynthesis, precursor 7 + UDP-N-acetyl-alpha-D-glucosamine(2-) -> H+ + keratan sulfate II (core 4-linked) biosynthesis, precursor 8 + UDP(3-) | Golgi apparatus | - | HGNC:15629 or HGNC:15685 or HGNC:15629 or HGNC:24139 or HGNC:18811 or HGNC:24139 or HGNC:21727 or HGNC:15683 or HGNC:13528 | -
galactose/N-acetylglucosamine 6-O-sulfotransferase, Golgi apparatus | keratan sulfate II (core 4-linked) biosynthesis, precursor 8 + 3'-phosphonato-5'-adenylyl sulfate(4-) -> H+ + keratan sulfate II (core 4-linked) biosynthesis, precursor 9 + adenosine 3',5'-bismonophosphate(4-) | Golgi apparatus | - | HGNC:1970 or HGNC:1972 or HGNC:1973 or HGNC:6938 | -
beta-N-acetylglucosaminylglycopeptide beta-1,4-galactosyltransferase, Golgi | keratan sulfate II (core 4-linked) biosynthesis, precursor 9 + UDP-D-galactose(2-) -> H+ + keratan sulfate II (core 4-linked) biosynthesis, precursor 10 + UDP(3-) | Golgi apparatus | - | HGNC:924 or HGNC:925 or HGNC:926 or HGNC:928 | -
galactose/N-acetylglucosamine 6-O-sulfotransferase, Golgi apparatus | keratan sulfate II (core 4-linked) biosynthesis, precursor 10 + 3'-phosphonato-5'-adenylyl sulfate(4-) -> H+ + keratan sulfate II (core 4-linked) + adenosine 3',5'-bismonophosphate(4-) | Golgi apparatus | - | HGNC:1969 or HGNC:1971 | -
beta-galactoside alpha-2,3-sialyltransferase (core 2) | CMP-N-acetyl-beta-neuraminate(2-) + Core 2 -> CMP(2-) + H+ + keratan sulfate II (core 2-linked) biosynthesis, precursor 1 | Golgi apparatus | - | HGNC:10862 or HGNC:10863 or HGNC:10864 | -
beta-N-acetylglucosaminylglycopeptide beta-1,4-galactosyltransferase, Golgi | keratan sulfate II (core 2-linked) biosynthesis, precursor 1 + UDP-D-galactose(2-) -> H+ + keratan sulfate II (core 2-linked) biosynthesis, precursor 2 + UDP(3-) | Golgi apparatus | - | HGNC:924 or HGNC:925 or HGNC:926 or HGNC:928 | -
N-acetyllactosaminide beta-1,3-N-acetylglucosaminyltransferase, Golgi apparatus | keratan sulfate II (core 2-linked) biosynthesis, precursor 2 + UDP-N-acetyl-alpha-D-glucosamine(2-) -> H+ + keratan sulfate II (core 2-linked) biosynthesis, precursor 3 + UDP(3-) | Golgi apparatus | - | HGNC:15685 or HGNC:15629 or HGNC:18811 or HGNC:24139 or HGNC:24139 or HGNC:21727 or HGNC:13528 or HGNC:15629 or HGNC:15683 | -
beta-N-acetylglucosaminylglycopeptide beta-1,4-galactosyltransferase, Golgi | keratan sulfate II (core 2-linked) biosynthesis, precursor 3 + UDP-D-galactose(2-) -> H+ + keratan sulfate II (core 2-linked) biosynthesis, precursor 4 + UDP(3-) | Golgi apparatus | - | HGNC:924 or HGNC:925 or HGNC:926 or HGNC:928 | -
N-acetyllactosaminide beta-1,3-N-acetylglucosaminyltransferase, Golgi apparatus | keratan sulfate II (core 2-linked) biosynthesis, precursor 4 + UDP-N-acetyl-alpha-D-glucosamine(2-) -> H+ + keratan sulfate II (core 2-linked) biosynthesis, precursor 5 + UDP(3-) | Golgi apparatus | - | HGNC:15683 or HGNC:24139 or HGNC:15685 or HGNC:21727 or HGNC:24139 or HGNC:18811 or HGNC:13528 or HGNC:15629 or HGNC:15629 | -
galactose/N-acetylglucosamine 6-O-sulfotransferase, Golgi apparatus | keratan sulfate II (core 2-linked) biosynthesis, precursor 5 + 3'-phosphonato-5'-adenylyl sulfate(4-) -> H+ + keratan sulfate II (core 2-linked) biosynthesis, precursor 6 + adenosine 3',5'-bismonophosphate(4-) | Golgi apparatus | - | HGNC:1970 or HGNC:1972 or HGNC:1973 or HGNC:6938 | -
beta-N-acetylglucosaminylglycopeptide beta-1,4-galactosyltransferase, Golgi | keratan sulfate II (core 2-linked) biosynthesis, precursor 6 + UDP-D-galactose(2-) -> H+ + keratan sulfate II (core 2-linked) biosynthesis, precursor 7 + UDP(3-) | Golgi apparatus | - | HGNC:924 or HGNC:925 or HGNC:926 or HGNC:928 | -
N-acetyllactosaminide beta-1,3-N-acetylglucosaminyltransferase, Golgi apparatus | keratan sulfate II (core 2-linked) biosynthesis, precursor 7 + UDP-N-acetyl-alpha-D-glucosamine(2-) -> H+ + keratan sulfate II (core 2-linked) biosynthesis, precursor 8 + UDP(3-) | Golgi apparatus | - | HGNC:13528 or HGNC:15685 or HGNC:24139 or HGNC:15629 or HGNC:15683 or HGNC:24139 or HGNC:15629 or HGNC:18811 or HGNC:21727 | -
galactose/N-acetylglucosamine 6-O-sulfotransferase, Golgi apparatus | keratan sulfate II (core 2-linked) biosynthesis, precursor 8 + 3'-phosphonato-5'-adenylyl sulfate(4-) -> H+ + keratan sulfate II (core 2-linked) biosynthesis, precursor 9 + adenosine 3',5'-bismonophosphate(4-) | Golgi apparatus | - | HGNC:1970 or HGNC:1972 or HGNC:1973 or HGNC:6938 | -
beta-N-acetylglucosaminylglycopeptide beta-1,4-galactosyltransferase, Golgi | keratan sulfate II (core 2-linked) biosynthesis, precursor 9 + UDP-D-galactose(2-) -> H+ + keratan sulfate II (core 2-linked) biosynthesis, precursor 10 + UDP(3-) | Golgi apparatus | - | HGNC:924 or HGNC:925 or HGNC:926 or HGNC:928 | -
galactose/N-acetylglucosamine 6-O-sulfotransferase, Golgi apparatus | keratan sulfate II (core 2-linked) biosynthesis, precursor 10 + 3'-phosphonato-5'-adenylyl sulfate(4-) -> H+ + keratan sulfate II (core 2-linked) + adenosine 3',5'-bismonophosphate(4-) | Golgi apparatus | - | HGNC:1969 or HGNC:1971 | -
beta-galactoside alpha-2,3-sialyltransferase (complex N-glycan) | CMP-N-acetyl-beta-neuraminate(2-) + {[galactosyl-(1,4)-N-Acetyl-glucosaminyl-(1,2)-mannosyl-(1,3)-],[N-acetyl-glucosaminyl-(1,2)-mannosyl-(1,6)-]mannosyl-(1,4)-N-acetyl-glucosaminyl-(1,4)-[fucosyl-(1,6)]-N-acetyl-glucosaminyl}asparagine -> CMP(2-) + H+ + keratan sulfate I biosynthesis, precursor 1 | Golgi apparatus | - | HGNC:10866 | -
N-acetyllactosaminide beta-1,3-N-acetylglucosaminyltransferase, Golgi apparatus | keratan sulfate I biosynthesis, precursor 1 + UDP-N-acetyl-alpha-D-glucosamine(2-) -> H+ + keratan sulfate I biosynthesis, precursor 2 + UDP(3-) | Golgi apparatus | - | HGNC:15685 or HGNC:15629 or HGNC:18811 or HGNC:13528 or HGNC:24139 or HGNC:21727 or HGNC:24139 or HGNC:15629 or HGNC:15683 | -
beta-N-acetylglucosaminylglycopeptide beta-1,4-galactosyltransferase, Golgi | keratan sulfate I biosynthesis, precursor 2 + UDP-D-galactose(2-) -> H+ + keratan sulfate I biosynthesis, precursor 3 + UDP(3-) | Golgi apparatus | - | HGNC:924 or HGNC:925 or HGNC:926 or HGNC:928 | -
N-acetyllactosaminide beta-1,3-N-acetylglucosaminyltransferase, Golgi apparatus | keratan sulfate I biosynthesis, precursor 3 + UDP-N-acetyl-alpha-D-glucosamine(2-) -> H+ + keratan sulfate I biosynthesis, precursor 4 + UDP(3-) | Golgi apparatus | - | HGNC:15683 or HGNC:24139 or HGNC:15685 or HGNC:21727 or HGNC:24139 or HGNC:18811 or HGNC:13528 or HGNC:15629 or HGNC:15629 | -
galactose/N-acetylglucosamine 6-O-sulfotransferase, Golgi apparatus | keratan sulfate I biosynthesis, precursor 4 + 3'-phosphonato-5'-adenylyl sulfate(4-) -> H+ + keratan sulfate I biosynthesis, precursor 5 + adenosine 3',5'-bismonophosphate(4-) | Golgi apparatus | - | HGNC:1970 or HGNC:1972 or HGNC:1973 or HGNC:6938 | -
beta-N-acetylglucosaminylglycopeptide beta-1,4-galactosyltransferase, Golgi | keratan sulfate I biosynthesis, precursor 5 + UDP-D-galactose(2-) -> H+ + keratan sulfate I biosynthesis, precursor 6 + UDP(3-) | Golgi apparatus | - | HGNC:924 or HGNC:925 or HGNC:926 or HGNC:928 | -
N-acetyllactosaminide beta-1,3-N-acetylglucosaminyltransferase, Golgi apparatus | keratan sulfate I biosynthesis, precursor 6 + UDP-N-acetyl-alpha-D-glucosamine(2-) -> H+ + keratan sulfate I biosynthesis, precursor 7 + UDP(3-) | Golgi apparatus | - | HGNC:15683 or HGNC:24139 or HGNC:15685 or HGNC:21727 or HGNC:24139 or HGNC:18811 or HGNC:13528 or HGNC:15629 or HGNC:15629 | -
galactose/N-acetylglucosamine 6-O-sulfotransferase, Golgi apparatus | keratan sulfate I biosynthesis, precursor 7 + 3'-phosphonato-5'-adenylyl sulfate(4-) -> H+ + keratan sulfate I biosynthesis, precursor 8 + adenosine 3',5'-bismonophosphate(4-) | Golgi apparatus | - | HGNC:1970 or HGNC:1972 or HGNC:1973 or HGNC:6938 | -
beta-N-acetylglucosaminylglycopeptide beta-1,4-galactosyltransferase, Golgi | keratan sulfate I biosynthesis, precursor 8 + UDP-D-galactose(2-) -> H+ + keratan sulfate I biosynthesis, precursor 9 + UDP(3-) | Golgi apparatus | - | HGNC:924 or HGNC:925 or HGNC:926 or HGNC:928 | -
N-acetyllactosaminide beta-1,3-N-acetylglucosaminyltransferase, Golgi apparatus | keratan sulfate I biosynthesis, precursor 9 + UDP-N-acetyl-alpha-D-glucosamine(2-) -> H+ + keratan sulfate I biosynthesis, precursor 10 + UDP(3-) | Golgi apparatus | - | HGNC:15683 or HGNC:24139 or HGNC:15685 or HGNC:21727 or HGNC:24139 or HGNC:18811 or HGNC:13528 or HGNC:15629 or HGNC:15629 | -
galactose/N-acetylglucosamine 6-O-sulfotransferase, Golgi apparatus | keratan sulfate I biosynthesis, precursor 10 + 3'-phosphonato-5'-adenylyl sulfate(4-) -> H+ + keratan sulfate I biosynthesis, precursor 11 + adenosine 3',5'-bismonophosphate(4-) | Golgi apparatus | - | HGNC:1970 or HGNC:1972 or HGNC:1973 or HGNC:6938 | -
beta-N-acetylglucosaminylglycopeptide beta-1,4-galactosyltransferase, Golgi | keratan sulfate I biosynthesis, precursor 11 + UDP-D-galactose(2-) -> H+ + keratan sulfate I biosynthesis, precursor 12 + UDP(3-) | Golgi apparatus | - | HGNC:924 or HGNC:925 or HGNC:926 or HGNC:928 | -
N-acetyllactosaminide beta-1,3-N-acetylglucosaminyltransferase, Golgi apparatus | keratan sulfate I biosynthesis, precursor 12 + UDP-N-acetyl-alpha-D-glucosamine(2-) -> H+ + keratan sulfate I biosynthesis, precursor 13 + UDP(3-) | Golgi apparatus | - | HGNC:15683 or HGNC:24139 or HGNC:15685 or HGNC:21727 or HGNC:24139 or HGNC:18811 or HGNC:13528 or HGNC:15629 or HGNC:15629 | -
galactose/N-acetylglucosamine 6-O-sulfotransferase, Golgi apparatus | keratan sulfate I biosynthesis, precursor 13 + 3'-phosphonato-5'-adenylyl sulfate(4-) -> H+ + keratan sulfate I biosynthesis, precursor 14 + adenosine 3',5'-bismonophosphate(4-) | Golgi apparatus | - | HGNC:1970 or HGNC:1972 or HGNC:1973 or HGNC:6938 | -
beta-N-acetylglucosaminylglycopeptide beta-1,4-galactosyltransferase, Golgi | keratan sulfate I biosynthesis, precursor 14 + UDP-D-galactose(2-) -> H+ + keratan sulfate I biosynthesis, precursor 15 + UDP(3-) | Golgi apparatus | - | HGNC:924 or HGNC:925 or HGNC:926 or HGNC:928 | -
N-acetyllactosaminide beta-1,3-N-acetylglucosaminyltransferase, Golgi apparatus | keratan sulfate I biosynthesis, precursor 15 + UDP-N-acetyl-alpha-D-glucosamine(2-) -> H+ + keratan sulfate I biosynthesis, precursor 16 + UDP(3-) | Golgi apparatus | - | HGNC:21727 or HGNC:15683 or HGNC:13528 or HGNC:24139 or HGNC:15629 or HGNC:24139 or HGNC:15629 or HGNC:15685 or HGNC:18811 | -
galactose/N-acetylglucosamine 6-O-sulfotransferase, Golgi apparatus | keratan sulfate I biosynthesis, precursor 16 + 3'-phosphonato-5'-adenylyl sulfate(4-) -> H+ + keratan sulfate I biosynthesis, precursor 17 + adenosine 3',5'-bismonophosphate(4-) | Golgi apparatus | - | HGNC:1970 or HGNC:1972 or HGNC:1973 or HGNC:6938 | -
beta-N-acetylglucosaminylglycopeptide beta-1,4-galactosyltransferase, Golgi | keratan sulfate I biosynthesis, precursor 17 + UDP-D-galactose(2-) -> H+ + keratan sulfate I biosynthesis, precursor 18 + UDP(3-) | Golgi apparatus | - | HGNC:924 or HGNC:925 or HGNC:926 or HGNC:928 | -
N-acetyllactosaminide beta-1,3-N-acetylglucosaminyltransferase, Golgi apparatus | keratan sulfate I biosynthesis, precursor 18 + UDP-N-acetyl-alpha-D-glucosamine(2-) -> H+ + keratan sulfate I biosynthesis, precursor 19 + UDP(3-) | Golgi apparatus | - | HGNC:15683 or HGNC:15629 or HGNC:15685 or HGNC:21727 or HGNC:24139 or HGNC:18811 or HGNC:24139 or HGNC:13528 or HGNC:15629 | -
galactose/N-acetylglucosamine 6-O-sulfotransferase, Golgi apparatus | keratan sulfate I biosynthesis, precursor 19 + 3'-phosphonato-5'-adenylyl sulfate(4-) -> H+ + keratan sulfate I biosynthesis, precursor 20 + adenosine 3',5'-bismonophosphate(4-) | Golgi apparatus | - | HGNC:1970 or HGNC:1972 or HGNC:1973 or HGNC:6938 | -
beta-N-acetylglucosaminylglycopeptide beta-1,4-galactosyltransferase, Golgi | keratan sulfate I biosynthesis, precursor 20 + UDP-D-galactose(2-) -> H+ + keratan sulfate I biosynthesis, precursor 21 + UDP(3-) | Golgi apparatus | - | HGNC:924 or HGNC:925 or HGNC:926 or HGNC:928 | -
N-acetyllactosaminide beta-1,3-N-acetylglucosaminyltransferase, Golgi apparatus | keratan sulfate I biosynthesis, precursor 21 + UDP-N-acetyl-alpha-D-glucosamine(2-) -> H+ + keratan sulfate I biosynthesis, precursor 22 + UDP(3-) | Golgi apparatus | - | HGNC:15683 or HGNC:24139 or HGNC:15685 or HGNC:21727 or HGNC:24139 or HGNC:18811 or HGNC:13528 or HGNC:15629 or HGNC:15629 | -
galactose/N-acetylglucosamine 6-O-sulfotransferase, Golgi apparatus | keratan sulfate I biosynthesis, precursor 22 + 3'-phosphonato-5'-adenylyl sulfate(4-) -> H+ + keratan sulfate I biosynthesis, precursor 23 + adenosine 3',5'-bismonophosphate(4-) | Golgi apparatus | - | HGNC:1970 or HGNC:1972 or HGNC:1973 or HGNC:6938 | -
beta-N-acetylglucosaminylglycopeptide beta-1,4-galactosyltransferase, Golgi | keratan sulfate I biosynthesis, precursor 23 + UDP-D-galactose(2-) -> H+ + keratan sulfate I biosynthesis, precursor 24 + UDP(3-) | Golgi apparatus | - | HGNC:924 or HGNC:925 or HGNC:926 or HGNC:928 | -
N-acetyllactosaminide beta-1,3-N-acetylglucosaminyltransferase, Golgi apparatus | keratan sulfate I biosynthesis, precursor 24 + UDP-N-acetyl-alpha-D-glucosamine(2-) -> H+ + keratan sulfate I biosynthesis, precursor 25 + UDP(3-) | Golgi apparatus | - | HGNC:15683 or HGNC:24139 or HGNC:15685 or HGNC:21727 or HGNC:24139 or HGNC:18811 or HGNC:13528 or HGNC:15629 or HGNC:15629 | -
galactose/N-acetylglucosamine 6-O-sulfotransferase, Golgi apparatus | keratan sulfate I biosynthesis, precursor 25 + 3'-phosphonato-5'-adenylyl sulfate(4-) -> H+ + keratan sulfate I biosynthesis, precursor 26 + adenosine 3',5'-bismonophosphate(4-) | Golgi apparatus | - | HGNC:1970 or HGNC:1972 or HGNC:1973 or HGNC:6938 | -
beta-N-acetylglucosaminylglycopeptide beta-1,4-galactosyltransferase, Golgi | keratan sulfate I biosynthesis, precursor 26 + UDP-D-galactose(2-) -> H+ + keratan sulfate I biosynthesis, precursor 27 + UDP(3-) | Golgi apparatus | - | HGNC:924 or HGNC:925 or HGNC:926 or HGNC:928 | -
N-acetyllactosaminide beta-1,3-N-acetylglucosaminyltransferase, Golgi apparatus | keratan sulfate I biosynthesis, precursor 27 + UDP-N-acetyl-alpha-D-glucosamine(2-) -> H+ + keratan sulfate I biosynthesis, precursor 28 + UDP(3-) | Golgi apparatus | - | HGNC:15683 or HGNC:24139 or HGNC:15685 or HGNC:21727 or HGNC:24139 or HGNC:18811 or HGNC:13528 or HGNC:15629 or HGNC:15629 | -
galactose/N-acetylglucosamine 6-O-sulfotransferase, Golgi apparatus | keratan sulfate I biosynthesis, precursor 28 + 3'-phosphonato-5'-adenylyl sulfate(4-) -> H+ + keratan sulfate I biosynthesis, precursor 29 + adenosine 3',5'-bismonophosphate(4-) | Golgi apparatus | - | HGNC:1970 or HGNC:1972 or HGNC:1973 or HGNC:6938 | -
beta-N-acetylglucosaminylglycopeptide beta-1,4-galactosyltransferase, Golgi | keratan sulfate I biosynthesis, precursor 29 + UDP-D-galactose(2-) -> H+ + keratan sulfate I biosynthesis, precursor 30 + UDP(3-) | Golgi apparatus | - | HGNC:924 or HGNC:925 or HGNC:926 or HGNC:928 | -
N-acetyllactosaminide beta-1,3-N-acetylglucosaminyltransferase, Golgi apparatus | keratan sulfate I biosynthesis, precursor 30 + UDP-N-acetyl-alpha-D-glucosamine(2-) -> H+ + keratan sulfate I biosynthesis, precursor 31 + UDP(3-) | Golgi apparatus | - | HGNC:15683 or HGNC:24139 or HGNC:15685 or HGNC:21727 or HGNC:24139 or HGNC:18811 or HGNC:13528 or HGNC:15629 or HGNC:15629 | -
galactose/N-acetylglucosamine 6-O-sulfotransferase, Golgi apparatus | keratan sulfate I biosynthesis, precursor 31 + 3'-phosphonato-5'-adenylyl sulfate(4-) -> H+ + keratan sulfate I biosynthesis, precursor 32 + adenosine 3',5'-bismonophosphate(4-) | Golgi apparatus | - | HGNC:1970 or HGNC:1972 or HGNC:1973 or HGNC:6938 | -
beta-N-acetylglucosaminylglycopeptide beta-1,4-galactosyltransferase, Golgi | keratan sulfate I biosynthesis, precursor 32 + UDP-D-galactose(2-) -> H+ + keratan sulfate I biosynthesis, precursor 33 + UDP(3-) | Golgi apparatus | - | HGNC:924 or HGNC:925 or HGNC:926 or HGNC:928 | -
N-acetyllactosaminide beta-1,3-N-acetylglucosaminyltransferase, Golgi apparatus | keratan sulfate I biosynthesis, precursor 33 + UDP-N-acetyl-alpha-D-glucosamine(2-) -> H+ + keratan sulfate I biosynthesis, precursor 34 + UDP(3-) | Golgi apparatus | - | HGNC:15683 or HGNC:24139 or HGNC:15685 or HGNC:21727 or HGNC:24139 or HGNC:18811 or HGNC:13528 or HGNC:15629 or HGNC:15629 | -
galactose/N-acetylglucosamine 6-O-sulfotransferase, Golgi apparatus | keratan sulfate I biosynthesis, precursor 34 + 3'-phosphonato-5'-adenylyl sulfate(4-) -> H+ + keratan sulfate I biosynthesis, precursor 35 + adenosine 3',5'-bismonophosphate(4-) | Golgi apparatus | - | HGNC:1970 or HGNC:1972 or HGNC:1973 or HGNC:6938 | -
beta-N-acetylglucosaminylglycopeptide beta-1,4-galactosyltransferase, Golgi | keratan sulfate I biosynthesis, precursor 35 + UDP-D-galactose(2-) -> H+ + keratan sulfate I biosynthesis, precursor 36 + UDP(3-) | Golgi apparatus | - | HGNC:924 or HGNC:925 or HGNC:926 or HGNC:928 | -
galactose/N-acetylglucosamine 6-O-sulfotransferase, Golgi apparatus | keratan sulfate I biosynthesis, precursor 36 + 3'-phosphonato-5'-adenylyl sulfate(4-) -> H+ + keratan sulfate I + adenosine 3',5'-bismonophosphate(4-) | Golgi apparatus | - | HGNC:1969 or HGNC:1971 | -

Subsystem: Keratan sulfate biosynthesis